Alanine and aspartate metabolism in Lactobacillus gastricus PS3
Subsystem of AGORA 1.03 Lactobacillus gastricus PS3, a genome-scale metabolic model of Lactobacillus gastricus PS3. It holds 9 reactions and 12 genes.

reaction | equation | compartment | EC | gene rule | PMID
Alanine Racemase | L-alanine ⇌ D-alanine | cytosol | 5.1.1.1 | 1144300.3.peg.142 | -
D-alanine--D-alanine ligase (EC 6.3.2.4) | 2 D-alanine + ATP → ADP + D-Alanyl-D-alanine + proton + hydrogenphosphate | cytosol | - | unknown gene | -
N-Acetyl-L-Aspartate Amidohydrolase | N-acetyl-L-aspartate(2-) + Water → acetate + L-aspartate(1-) | cytosol | 3.5.1.14, 3.5.1.15 | g.24613.CDS.1170 | -
argininosuccinate synthase, reversible | L-aspartate(1-) + ATP + L-citrulline ⇌ AMP + N(omega)-(L-Arginino)succinate + proton + Diphosphate | cytosol | - | 1144300.3.peg.269 | -
Argininosuccinate Lyase | N(omega)-(L-Arginino)succinate ⇌ L-argininium(1+) + Fumarate | cytosol | 4.3.2.1 | 1144300.3.peg.270 | -
Asparagine Synthase (Glutamine-Hydrolysing) | L-aspartate(1-) + ATP + L-glutamine + Water → AMP + L-asparagine + L-glutamate(1-) + proton + Diphosphate | cytosol | 6.3.5.4 | 1144300.3.peg.1143 or 1144300.3.peg.375 | -
L-Asparagine Amidohydrolase / Cyanoamino Acid Metabolism / Nitrogen Metabolism Ec:3.5.1.1 Ec:3.5.1.38 | L-asparagine + Water → L-aspartate(1-) + Ammonium | cytosol | - | 1144300.3.peg.1160 | -
L-aspartase | L-aspartate(1-) → Fumarate + Ammonium | cytosol | 4.3.1.1 | 1144300.3.peg.89 | -
Aspartate Transaminase | 2-Oxoglutarate + L-aspartate(1-) ⇌ L-glutamate(1-) + Oxaloacetate | cytosol | 2.6.1.1 | 1144300.3.peg.1195 or 1144300.3.peg.1427 or 1144300.3.peg.1764 or 1144300.3.peg.628 | -